NT5003 (franciscozorrilla/melanie_screen_GEMs): Methylglyoxal Metabolism
Organism: an organism or community that the file does not name
5 reactions and 6 genes.
The model file names no subsystems; reactions are grouped by the subsystem or pathway that their identifiers have in BiGG, VMH, KEGG or MetaCyc, so a group may be only a fragment of its pathway.

1. Lacaldehyde reductase (R-propane-1,2-diol forming) (LCARR), EC 1.1.1.77
   H+ + D-Lactaldehyde + NADH <-> (R)-Propane-1,2-diol + NAD+  (cytosol)
   Genes: NZ_CP069563_1_2579

2. Methylglyoxal synthase (MGSA), EC 4.2.3.3
   Dihydroxyacetone phosphate -> Methylglyoxal + Phosphate  (cytosol)
   Genes: NZ_CP069563_1_3442 or NZ_CP069563_1_417 (can also be spontaneous)

3. Aldose reductase (methylglyoxal) (ALR2), EC 1.1.1.-
   H+ + Methylglyoxal + NADPH -> Acetol + NADP+  (cytosol)
   Genes: NZ_CP069563_1_2078

4. Lactoylglutathione lyase (LGTHL), EC 4.4.1.5
   Reduced glutathione + Methylglyoxal -> (R)-S-Lactoylglutathione  (cytosol)
   Genes: NZ_CP069563_1_1588

5. Hydroxyacylglutathione hydrolase (GLYOX), EC 3.1.2.6
   H2O + (R)-S-Lactoylglutathione -> Reduced glutathione + H+ + D-Lactate  (cytosol)
   Genes: NZ_CP069563_1_1056

Genes: NZ_CP069563_1_2078, NZ_CP069563_1_1056, NZ_CP069563_1_2579, NZ_CP069563_1_1588, NZ_CP069563_1_3442, NZ_CP069563_1_417